Pathway: Histidine metabolism - Saccharolobus islandicus Y.N.15.51
KEGG pathway sin00340
Organism: Saccharolobus islandicus Y.N.15.51 (Prokaryotes > Archaea > Thermoproteota > Saccharolobus)
Projected from a reference pathway through KEGG orthologs, so not all of it need apply to this organism.
Class: Metabolism > Amino acid metabolism

Histidine biosynthesis, PRPP => histidine (module M00026, partly present)
1) 5-Phospho-alpha-D-ribose 1-diphosphate <=> 1-(5-Phospho-D-ribosyl)-ATP. 1-(5-Phospho-D-ribosyl)-ATP + Diphosphate <=> ATP + 5-Phospho-alpha-D-ribose 1-diphosphate (R01071, EC 2.4.2.17). Catalysed by ATP phosphoribosyltransferase: YN1551_1293.
2) 1-(5-Phospho-D-ribosyl)-ATP => Phosphoribosyl-AMP. 1-(5-Phospho-D-ribosyl)-ATP + H2O <=> Phosphoribosyl-AMP + Diphosphate (R04035, EC 3.6.1.31). Catalysed by phosphoribosyl-ATP pyrophosphohydrolase: YN1551_1298.
3) Phosphoribosyl-AMP => 5-(5-Phospho-D-ribosylaminoformimino)-1-(5-phosphoribosyl)-imidazole-4-carboxamide. Phosphoribosyl-AMP + H2O <=> 5-(5-Phospho-D-ribosylaminoformimino)-1-(5-phosphoribosyl)-imidazole-4-carboxamide (R04037, EC 3.5.4.19). Catalysed by phosphoribosyl-AMP cyclohydrolase: YN1551_1300.
4) 5-(5-Phospho-D-ribosylaminoformimino)-1-(5-phosphoribosyl)-imidazole-4-carboxamide <=> N-(5'-Phospho-D-1'-ribulosylformimino)-5-amino-1-(5''-phospho-D-ribosyl)-4-imidazolecarboxamide (R04640, EC 5.3.1.16). Catalysed by phosphoribosylformimino-5-aminoimidazole carboxamide ribotide isomerase: YN1551_1294.
5) N-(5'-Phospho-D-1'-ribulosylformimino)-5-amino-1-(5''-phospho-D-ribosyl)-4-imidazolecarboxamide => D-erythro-1-(Imidazol-4-yl)glycerol 3-phosphate. N-(5'-Phospho-D-1'-ribulosylformimino)-5-amino-1-(5''-phospho-D-ribosyl)-4-imidazolecarboxamide + L-Glutamine <=> D-erythro-1-(Imidazol-4-yl)glycerol 3-phosphate + 1-(5'-Phosphoribosyl)-5-amino-4-imidazolecarboxamide + L-Glutamate (R04558, EC 4.3.2.10). Catalysed by imidazole glycerol-phosphate synthase subunit HisF: YN1551_1296; imidazole glycerol-phosphate synthase subunit HisH: YN1551_1299.
6) D-erythro-1-(Imidazol-4-yl)glycerol 3-phosphate => 3-(Imidazol-4-yl)-2-oxopropyl phosphate. D-erythro-1-(Imidazol-4-yl)glycerol 3-phosphate <=> 3-(Imidazol-4-yl)-2-oxopropyl phosphate + H2O (R03457, EC 4.2.1.19). Catalysed by imidazoleglycerol-phosphate dehydratase: YN1551_1295.
7) 3-(Imidazol-4-yl)-2-oxopropyl phosphate <=> L-Histidinol phosphate. L-Histidinol phosphate + 2-Oxoglutarate <=> 3-(Imidazol-4-yl)-2-oxopropyl phosphate + L-Glutamate (R03243, EC 2.6.1.9). Catalysed by histidinol-phosphate aminotransferase: YN1551_1154, YN1551_1292.
8) L-Histidinol phosphate => L-Histidinol. Reaction R03013. No gene is listed for this step.
9) L-Histidinol => L-Histidinal. L-Histidinol + NAD+ <=> L-Histidinal + NADH + H+ (R03012, EC 1.1.1.23). Catalysed by histidinol dehydrogenase: YN1551_1297.
10) L-Histidinal => L-Histidine. L-Histidinal + H2O + NAD+ <=> L-Histidine + NADH + H+ (R01163, EC 1.1.1.23). Catalysed by histidinol dehydrogenase: YN1551_1297.
